Shewanella_halifaxensis_HAW-EB4_SEED_model (yw595/SEED): Sialic Acid Metabolism
Organism: Shewanella halifaxensis
5 reactions and 4 genes.

reaction | equation | compartment | EC | gene rule | PMID
Acetyl-CoA:D-glucosamine-1-phosphate N-acetyltransferase | Acetyl-CoA + D-Glucosamine1-phosphate → CoA + H+ + N-Acetyl-D-glucosamine1-phosphate | cytosol | 2.3.1.4 | peg.4482 | -
UTP:N-acetyl-alpha-D-glucosamine-1-phosphate uridylyltransferase | UTP + N-Acetyl-D-glucosamine1-phosphate ⇌ PPi + UDP-N-acetylglucosamine | cytosol | 2.7.7.23 | peg.4482 | -
N-Acetylneuraminate pyruvate-lyase (pyruvate-phosphorylating) | H2O + Phosphoenolpyruvate + N-Acetyl-D-mannosamine → Phosphate + H+ + Neu5Ac | cytosol | 2.5.1.56 | peg.1485 | -
CTP:N-acylneuraminate cytidylyltransferase | CTP + Neu5Ac → PPi + CMP-N-acetylneuraminate | cytosol | 2.7.7.43 | peg.1479 | -
D-Glucosamine 1-phosphate 1,6-phosphomutase | D-Glucosamine1-phosphate ⇌ D-Glucosamine phosphate | cytosol | 5.4.2.2 | peg.3310 | -

Genes: peg.4482, peg.1485, peg.3310, peg.1479